Microbacterium_sp__Leaf320_SEED_model (roschlec/phdproject): alpha-Linolenic acid metabolism
Organism: Microbacterium sp. Leaf320
3 reactions and 4 genes.
The model file names no subsystems; reactions are grouped by the subsystem or pathway that their identifiers have in BiGG, VMH, KEGG or MetaCyc, so a group may be only a fragment of its pathway.

1. rxn07680 (rxn07680_c0), EC 1.1.1.211, 1.1.1.35
   NAD + 3-Hydroxy-OPC8-CoA <-> NADH + H+ + 3-Oxo-OPC8-CoA  (cytosol_0)
   Genes: fig|1736334.4.peg.196 or fig|1736334.4.peg.1846 or fig|1736334.4.peg.3553 or fig|1736334.4.peg.693

2. rxn07688 (rxn07688_c0), EC 1.1.1.211, 1.1.1.35
   NAD + 3-Hydroxy-OPC4-CoA <-> NADH + H+ + 3-Oxo-OPC4-CoA  (cytosol_0)
   Genes: fig|1736334.4.peg.196 or fig|1736334.4.peg.1846 or fig|1736334.4.peg.3553 or fig|1736334.4.peg.693

3. rxn07684 (rxn07684_c0), EC 1.1.1.211, 1.1.1.35
   NAD + 3-Hydroxy-OPC6-CoA <-> NADH + H+ + 3-Oxo-OPC6-CoA  (cytosol_0)
   Genes: fig|1736334.4.peg.1846 or fig|1736334.4.peg.3553 or fig|1736334.4.peg.693 or fig|1736334.4.peg.196

Genes: fig|1736334.4.peg.196, fig|1736334.4.peg.1846, fig|1736334.4.peg.3553, fig|1736334.4.peg.693